# Biosynthesis of cofactors - Metarhizium robertsii
KEGG pathway maj01240
Organism: Metarhizium robertsii (Eukaryotes > Fungi > Ascomycetes > Sordariomycetes)
Derived from the reference map by orthology, which does not show that the pathway is active here.
Class: Pathway map

[Heme biosynthesis, animals and fungi, glycine => heme (module M00868, complete in this genome)]
Step 1: Glycine => 5-Aminolevulinate. Succinyl-CoA + Glycine <=> 5-Aminolevulinate + CoA + CO2 (R00830, EC 2.3.1.37). Catalysed by 5-aminolevulinate synthase: MAA_05937.
Step 2: 5-Aminolevulinate => Porphobilinogen. 2 5-Aminolevulinate <=> Porphobilinogen + 2 H2O (R00036, EC 4.2.1.24). Catalysed by porphobilinogen synthase: MAA_02933.
Step 3: Porphobilinogen => Hydroxymethylbilane. 4 Porphobilinogen + H2O <=> Hydroxymethylbilane + 4 Ammonia (R00084, EC 2.5.1.61). Catalysed by hydroxymethylbilane synthase: MAA_01321.
Step 4: Hydroxymethylbilane => Uroporphyrinogen III. Hydroxymethylbilane <=> Uroporphyrinogen III + H2O (R03165, EC 4.2.1.75). Catalysed by uroporphyrinogen-III synthase: MAA_04501.
Step 5: Uroporphyrinogen III => Coproporphyrinogen III. Uroporphyrinogen III <=> Coproporphyrinogen III + 4 CO2 (R03197, EC 4.1.1.37). Catalysed by uroporphyrinogen decarboxylase: MAA_00242.
Step 6: Coproporphyrinogen III => Protoporphyrinogen IX. Coproporphyrinogen III + Oxygen <=> Protoporphyrinogen IX + 2 CO2 + 2 H2O (R03220, EC 1.3.3.3). Catalysed by coproporphyrinogen III oxidase: MAA_02675.
Step 7: Protoporphyrinogen IX => Protoporphyrin. Protoporphyrinogen IX + 3 Oxygen <=> Protoporphyrin + 3 Hydrogen peroxide (R03222, EC 1.3.3.4). Catalysed by protoporphyrinogen/coproporphyrinogen III oxidase: MAA_00165.
Step 8: Protoporphyrin => Heme. Protoporphyrin + Fe2+ <=> Heme + 2 H+ (R00310, EC 4.98.1.1). Catalysed by protoporphyrin/coproporphyrin ferrochelatase: MAA_01144.

[Ubiquinone biosynthesis, eukaryotes, 4-hydroxybenzoate + polyprenyl-PP => ubiquinone (module M00128, complete in this genome)]
Step 1: 4-Hydroxybenzoate + all-trans-Polyprenyl diphosphate => 4-Hydroxy-3-polyprenylbenzoate. all-trans-Polyprenyl diphosphate + 4-Hydroxybenzoate <=> 4-Hydroxy-3-polyprenylbenzoate + Diphosphate (R05000, EC 2.5.1.39). Catalysed by 4-hydroxybenzoate polyprenyltransferase: MAA_02682.
Step 2: 4-Hydroxy-3-polyprenylbenzoate => 3,4-Dihydroxy-5-polyprenylbenzoate. 4-Hydroxy-3-polyprenylbenzoate + 2 Reduced [2Fe-2S] ferredoxin + Oxygen + 2 H+ <=> 3,4-Dihydroxy-5-polyprenylbenzoate + 2 Oxidized [2Fe-2S] ferredoxin + H2O (R08770, EC 1.14.15.45). Catalysed by 4-hydroxy-3-polyprenylbenzoate 5-hydroxylase / 2-methoxy-6-polyprenylphenol 4-hydroxylase: MAA_04321.
Step 3: 3,4-Dihydroxy-5-polyprenylbenzoate => 3-Methoxy-4-hydroxy-5-polyprenylbenzoate. 3,4-Dihydroxy-5-polyprenylbenzoate + S-Adenosyl-L-methionine <=> 3-Methoxy-4-hydroxy-5-polyprenylbenzoate + S-Adenosyl-L-homocysteine (R08771, EC 2.1.1.114). Catalysed by polyprenyldihydroxybenzoate methyltransferase / 3-demethylubiquinol 3-O-methyltransferase: MAA_02253.
Step 4: 3-Methoxy-4-hydroxy-5-polyprenylbenzoate => 2-Polyprenyl-6-methoxyphenol. 3-Methoxy-4-hydroxy-5-polyprenylbenzoate <=> 2-Polyprenyl-6-methoxyphenol + CO2 (R08772, EC 4.1.1.130). Catalysed by 4-hydroxy-3-methoxy-5-polyprenylbenzoate decarboxylase: MAA_03747.
Step 5: 2-Polyprenyl-6-methoxyphenol => 2-Methoxy-6-all-trans-polyprenyl-1,4-benzoquinol. 2-Polyprenyl-6-methoxyphenol + 2 Reduced [2Fe-2S] ferredoxin + Oxygen + 2 H+ <=> 2-Methoxy-6-all-trans-polyprenyl-1,4-benzoquinol + 2 Oxidized [2Fe-2S] ferredoxin + H2O (R13426, EC 1.14.15.46). Catalysed by 4-hydroxy-3-polyprenylbenzoate 5-hydroxylase / 2-methoxy-6-polyprenylphenol 4-hydroxylase: MAA_04321.
Step 6: 2-Methoxy-6-all-trans-polyprenyl-1,4-benzoquinol => 5-Methoxy-2-methyl-3-(all-trans-polyprenyl)benzene-1,4-diol. S-Adenosyl-L-methionine + 2-Methoxy-6-all-trans-polyprenyl-1,4-benzoquinol <=> S-Adenosyl-L-homocysteine + 5-Methoxy-2-methyl-3-(all-trans-polyprenyl)benzene-1,4-diol (R09737, EC 2.1.1.201). Catalysed by 2-methoxy-6-polyprenyl-1,4-benzoquinol methylase: MAA_01989.
Step 7: 5-Methoxy-2-methyl-3-(all-trans-polyprenyl)benzene-1,4-diol => 2-Polyprenyl-3-methyl-6-methoxy-1,4-benzoquinone. Reaction R13456. No gene is listed for this step.
Step 8: 2-Polyprenyl-3-methyl-6-methoxy-1,4-benzoquinone => 2-Polyprenyl-3-methyl-5-hydroxy-6-methoxy-1,4-benzoquinone. 2-Polyprenyl-3-methyl-6-methoxy-1,4-benzoquinone + NADH + Oxygen <=> 2-Polyprenyl-3-methyl-5-hydroxy-6-methoxy-1,4-benzoquinone + NAD+ + H2O (R13408, EC 1.14.13.253). Catalysed by 3-demethoxyubiquinone 3-hydroxylase (NADH): MAA_05582.
Step 9: 2-Polyprenyl-3-methyl-5-hydroxy-6-methoxy-1,4-benzoquinone => Ubiquinone. 2-Polyprenyl-3-methyl-5-hydroxy-6-methoxy-1,4-benzoquinone + S-Adenosyl-L-methionine <=> Ubiquinone + S-Adenosyl-L-homocysteine (R08781, EC 2.1.1.64). Catalysed by polyprenyldihydroxybenzoate methyltransferase / 3-demethylubiquinol 3-O-methyltransferase: MAA_02253.

[Thiamine biosynthesis, pyridoxal-5P => TMP/thiamine/TPP (module M00898, complete in this genome)]
Step 1: Glycine + NAD+ => ADP-5-ethyl-4-methylthiazole-2-carboxylate. NAD+ + Glycine + [Protein]-L-cysteine <=> ADP-5-ethyl-4-methylthiazole-2-carboxylate + Nicotinamide + [Protein]-dehydroalanine + 3 H2O (R10685, EC 2.4.2.60). Catalysed by cysteine-dependent adenosine diphosphate thiazole synthase: MAA_05549.
Step 2: ADP-5-ethyl-4-methylthiazole-2-carboxylate => 2-(2-Carboxy-4-methylthiazol-5-yl)ethyl phosphate. Reaction R10711. No gene is listed for this step.
Step 3: New starting compound: Pyridoxal phosphate => 4-Amino-2-methyl-5-(phosphooxymethyl)pyrimidine. Pyridoxal phosphate + L-Histidine <=> 4-Amino-2-methyl-5-(phosphooxymethyl)pyrimidine (R10686). Catalysed by pyrimidine precursor biosynthesis enzyme: MAA_02402.
Step 4: 4-Amino-2-methyl-5-(phosphooxymethyl)pyrimidine => 4-Amino-5-hydroxymethyl-2-methylpyrimidine diphosphate. ATP + 4-Amino-2-methyl-5-(phosphooxymethyl)pyrimidine <=> ADP + 4-Amino-5-hydroxymethyl-2-methylpyrimidine diphosphate (R04509, EC 2.7.4.7). Catalysed by hydroxymethylpyrimidine/phosphomethylpyrimidine kinase / thiaminase: MAA_02490.
Step 5: 4-Amino-5-hydroxymethyl-2-methylpyrimidine diphosphate + 2-(2-Carboxy-4-methylthiazol-5-yl)ethyl phosphate => Thiamin monophosphate. 4-Amino-5-hydroxymethyl-2-methylpyrimidine diphosphate + 2-(2-Carboxy-4-methylthiazol-5-yl)ethyl phosphate <=> Thiamin monophosphate + Diphosphate + CO2 (R10712, EC 2.5.1.3). Catalysed by thiamine-phosphate diphosphorylase / hydroxyethylthiazole kinase: MAA_05935.
Step 6: Thiamin monophosphate => Thiamine. Thiamin monophosphate + H2O <=> Thiamine + Orthophosphate (R02135, EC 3.1.3.1). Catalysed by alkaline phosphatase: MAA_02507, MAA_08807.
Step 7: Thiamine => Thiamin diphosphate. ATP + Thiamine <=> AMP + Thiamin diphosphate (R00619, EC 2.7.6.2). Catalysed by thiamine pyrophosphokinase: MAA_05519.

[Pyrimidine ribonucleotide biosynthesis, UMP => UDP/UTP,CDP/CTP (module M00052, complete in this genome)]
Step 1: UMP <=> UDP. ATP + UMP <=> ADP + UDP (R00158, EC 2.7.4.14). Catalysed by UMP-CMP kinase: MAA_05676.
Step 2: UDP <=> UTP. ATP + UDP <=> ADP + UTP (R00156, EC 2.7.4.6). Catalysed by nucleoside-diphosphate kinase: MAA_06230.
Step 3: UTP => CTP. ATP + UTP + Ammonia <=> ADP + Orthophosphate + CTP (R00571, EC 6.3.4.2). Catalysed by CTP synthase: MAA_10329. Alternatively: ATP + UTP + L-Glutamine + H2O <=> ADP + Orthophosphate + CTP + L-Glutamate (R00573, EC 6.3.4.2). Catalysed by CTP synthase: MAA_10329.
Step 4: CTP <=> CDP. ATP + CDP <=> ADP + CTP (R00570, EC 2.7.4.6). Catalysed by nucleoside-diphosphate kinase: MAA_06230.

[Biotin biosynthesis, pimeloyl-ACP/CoA => biotin (module M00123, complete in this genome)]
Step 1: Pimeloyl-[acyl-carrier protein] => 8-Amino-7-oxononanoate. Pimeloyl-[acyl-carrier protein] + L-Alanine <=> 8-Amino-7-oxononanoate + Acyl-carrier protein + CO2 (R10124, EC 2.3.1.47). Catalysed by 8-amino-7-oxononanoate synthase: MAA_05457, MAA_08695.
Step 2: New starting compound: Pimeloyl-CoA => 8-Amino-7-oxononanoate. Pimeloyl-CoA + L-Alanine <=> 8-Amino-7-oxononanoate + CoA + CO2 (R03210, EC 2.3.1.47). Catalysed by 8-amino-7-oxononanoate synthase: MAA_05457, MAA_08695.
Step 3: 8-Amino-7-oxononanoate => 7,8-Diaminononanoate. S-Adenosyl-L-methionine + 8-Amino-7-oxononanoate <=> S-Adenosyl-4-methylthio-2-oxobutanoate + 7,8-Diaminononanoate (R03231, EC 2.6.1.62). Catalysed by bifunctional dethiobiotin synthetase / spermidine---8-amino-7-oxononanoate transaminase: MAA_05458.
Step 4: 7,8-Diaminononanoate => Dethiobiotin. ATP + 7,8-Diaminononanoate + CO2 <=> ADP + Orthophosphate + Dethiobiotin (R03182, EC 6.3.3.3). Catalysed by bifunctional dethiobiotin synthetase / spermidine---8-amino-7-oxononanoate transaminase: MAA_05458.
Step 5: Dethiobiotin => Biotin. Dethiobiotin + Sulfur donor + 2 S-Adenosyl-L-methionine + 2 e- + 2 H+ <=> Biotin + 2 L-Methionine + 2 5'-Deoxyadenosine (R01078, EC 2.8.1.6). Catalysed by biotin synthase: MAA_05456.

[C1-unit interconversion, eukaryotes (module M00141, complete in this genome)]
Step 1: Tetrahydrofolate => 5,10-Methylenetetrahydrofolate. 5,10-Methylenetetrahydrofolate + Glycine + H2O <=> Tetrahydrofolate + L-Serine (R00945, EC 2.1.2.1). Catalysed by glycine hydroxymethyltransferase: MAA_04595, MAA_08242.
Step 2: 5,10-Methylenetetrahydrofolate <=> 5,10-Methenyltetrahydrofolate. 5,10-Methylenetetrahydrofolate + NADP+ <=> 5,10-Methenyltetrahydrofolate + NADPH (R01220, EC 1.5.1.5). Catalysed by methylenetetrahydrofolate dehydrogenase (NADP+) / methenyltetrahydrofolate cyclohydrolase / formyltetrahydrofolate synthetase: MAA_00020.
Step 3: 5,10-Methenyltetrahydrofolate <=> 10-Formyltetrahydrofolate. 5,10-Methenyltetrahydrofolate + H2O <=> 10-Formyltetrahydrofolate + H+ (R01655, EC 3.5.4.9). Catalysed by methylenetetrahydrofolate dehydrogenase (NADP+) / methenyltetrahydrofolate cyclohydrolase / formyltetrahydrofolate synthetase: MAA_00020.
Step 4: 10-Formyltetrahydrofolate => Tetrahydrofolate. Tetrahydrofolate + Formate + ATP <=> ADP + Orthophosphate + 10-Formyltetrahydrofolate (R00943, EC 6.3.4.3). Catalysed by methylenetetrahydrofolate dehydrogenase (NADP+) / methenyltetrahydrofolate cyclohydrolase / formyltetrahydrofolate synthetase: MAA_00020.

[Glutathione biosynthesis, glutamate => glutathione (module M00118, complete in this genome)]
Step 1: L-Glutamate => gamma-L-Glutamyl-L-cysteine. ATP + L-Glutamate + L-Cysteine <=> ADP + Orthophosphate + gamma-L-Glutamyl-L-cysteine (R00894, EC 6.3.2.2). Catalysed by glutamate---cysteine ligase catalytic subunit: MAA_05600; glutamate---cysteine ligase regulatory subunit: MAA_05640.
Step 2: gamma-L-Glutamyl-L-cysteine => Glutathione. ATP + gamma-L-Glutamyl-L-cysteine + Glycine <=> ADP + Orthophosphate + Glutathione (R00497, EC 6.3.2.3). Catalysed by glutathione synthase: MAA_05939.

[Lipoic acid biosynthesis, eukaryotes, octanoyl-ACP => dihydrolipoyl-H (module M00882, complete in this genome)]
Step 1: Octanoyl-[acp] => [Glycine cleavage system H]-N6-octanoyl-L-lysine. Octanoyl-[acp] + Glycine cleavage system H <=> [Glycine cleavage system H]-N6-octanoyl-L-lysine + Acyl-carrier protein (R12428, EC 2.3.1.181). Catalysed by lipoyl(octanoyl) transferase 2: MAA_00858.
Step 2: [Glycine cleavage system H]-N6-octanoyl-L-lysine => Dihydrolipoylprotein. [Glycine cleavage system H]-N6-octanoyl-L-lysine + [Fe-S] cluster scaffold protein carrying a [4Fe-4S]2+ cluster + 2 S-Adenosyl-L-methionine + 2 Reduced [2Fe-2S] ferredoxin + 8 H+ <=> Dihydrolipoylprotein + [Fe-S] cluster scaffold protein + 2 Hydrogen sulfide + 4 Fe2+ + 2 L-Methionine + 2 5'-Deoxyadenosine + 2 Oxidized [2Fe-2S] ferredoxin (R12424, EC 2.8.1.8). Catalysed by lipoyl synthase: MAA_09051.

[Heme biosynthesis, plants and bacteria, glutamate => heme (module M00121, partly present)]
Step 1: L-Glutamate => L-Glutamyl-tRNA(Glu). tRNA(Glu) + L-Glutamate + ATP <=> L-Glutamyl-tRNA(Glu) + Diphosphate + AMP (R05578, EC 6.1.1.17). Catalysed by glutamyl-tRNA synthetase: MAA_02496, MAA_06184, MAA_10320.
Step 2: L-Glutamyl-tRNA(Glu) => (S)-4-Amino-5-oxopentanoate. Reaction R04109. No gene is listed for this step.
Step 3: (S)-4-Amino-5-oxopentanoate => 5-Aminolevulinate. 5-Aminolevulinate <=> (S)-4-Amino-5-oxopentanoate (R02272, EC 5.4.3.8). Catalysed by glutamate-1-semialdehyde 2,1-aminomutase: MAA_03888.
Step 4: 5-Aminolevulinate => Porphobilinogen. Reaction R00036 (MAA_02933), as in step 2 of module M00868.
Step 5: Porphobilinogen => Hydroxymethylbilane. Reaction R00084 (MAA_01321), as in step 3 of module M00868.
Step 6: Hydroxymethylbilane => Uroporphyrinogen III. Reaction R03165 (MAA_04501), as in step 4 of module M00868.
Step 7: Uroporphyrinogen III => Coproporphyrinogen III. Reaction R03197 (MAA_00242), as in step 5 of module M00868.
Step 8: Coproporphyrinogen III => Protoporphyrinogen IX. Reaction R03220 (MAA_02675), as in step 6 of module M00868.
Step 9: Protoporphyrinogen IX => Protoporphyrin. Reaction R03222 (MAA_00165), as in step 7 of module M00868.
Step 10: Protoporphyrin => Heme. Reaction R00310 (MAA_01144), as in step 8 of module M00868.

[Riboflavin biosynthesis, fungi, GTP => riboflavin/FMN/FAD (module M00911, partly present)]
Step 1: GTP => 2,5-Diamino-6-(5-phospho-D-ribosylamino)pyrimidin-4(3H)-one. GTP + 4 H2O <=> Formate + 2,5-Diamino-6-(5-phospho-D-ribosylamino)pyrimidin-4(3H)-one + 2 Orthophosphate (R00425, EC 3.5.4.25). Catalysed by GTP cyclohydrolase II: MAA_08035.
Step 2: 2,5-Diamino-6-(5-phospho-D-ribosylamino)pyrimidin-4(3H)-one => 2,5-Diamino-6-(5-phospho-D-ribitylamino)pyrimidin-4(3H)-one. 2,5-Diamino-6-(5-phospho-D-ribosylamino)pyrimidin-4(3H)-one + NADH + H+ <=> 2,5-Diamino-6-(5-phospho-D-ribitylamino)pyrimidin-4(3H)-one + NAD+ (R09375, EC 1.1.1.302). Catalysed by 2,5-diamino-6-(ribosylamino)-4(3H)-pyrimidinone 5'-phosphate reductase: MAA_00162, MAA_06506. Alternatively: 2,5-Diamino-6-(5-phospho-D-ribosylamino)pyrimidin-4(3H)-one + NADPH + H+ <=> 2,5-Diamino-6-(5-phospho-D-ribitylamino)pyrimidin-4(3H)-one + NADP+ (R09376, EC 1.1.1.302). Catalysed by 2,5-diamino-6-(ribosylamino)-4(3H)-pyrimidinone 5'-phosphate reductase: MAA_00162, MAA_06506.
Step 3: 2,5-Diamino-6-(5-phospho-D-ribitylamino)pyrimidin-4(3H)-one => 5-Amino-6-(5'-phospho-D-ribitylamino)uracil. Reaction R09377. No gene is listed for this step.
Step 4: 5-Amino-6-(5'-phospho-D-ribitylamino)uracil => 5-Amino-6-(1-D-ribitylamino)uracil. Reaction R07280. No gene is listed for this step.
Step 5: New starting compound: D-Ribulose 5-phosphate => L-3,4-Dihydroxybutan-2-one 4-phosphate. D-Ribulose 5-phosphate <=> L-3,4-Dihydroxybutan-2-one 4-phosphate + Formate (R07281, EC 4.1.99.12). Catalysed by 3,4-dihydroxy 2-butanone 4-phosphate synthase: MAA_02254.
Step 6: 5-Amino-6-(1-D-ribitylamino)uracil + L-3,4-Dihydroxybutan-2-one 4-phosphate => 6,7-Dimethyl-8-(D-ribityl)lumazine. 5-Amino-6-(1-D-ribitylamino)uracil + L-3,4-Dihydroxybutan-2-one 4-phosphate <=> 6,7-Dimethyl-8-(D-ribityl)lumazine + 2 H2O + Orthophosphate (R04457, EC 2.5.1.78). Catalysed by 6,7-dimethyl-8-ribityllumazine synthase: MAA_04020.
Step 7: 6,7-Dimethyl-8-(D-ribityl)lumazine => Riboflavin. 2 6,7-Dimethyl-8-(D-ribityl)lumazine <=> Riboflavin + 5-Amino-6-(1-D-ribitylamino)uracil (R00066, EC 2.5.1.9). Catalysed by riboflavin synthase: MAA_03932.
Step 8: Riboflavin => FMN. ATP + Riboflavin <=> ADP + FMN (R00549, EC 2.7.1.26). Catalysed by riboflavin kinase: MAA_02193.
Step 9: FMN => FAD. ATP + FMN <=> Diphosphate + FAD (R00161, EC 2.7.7.2). Catalysed by FAD synthetase: MAA_08930.

[De novo pyrimidine biosynthesis, glutamine (+ PRPP) => UMP (module M00051, partly present)]
Step 1: L-Glutamine => Carbamoyl phosphate. 2 ATP + L-Glutamine + HCO3- + H2O <=> 2 ADP + Orthophosphate + L-Glutamate + Carbamoyl phosphate (R00575, EC 6.3.5.5). Catalysed by carbamoyl-phosphate synthase large subunit: MAA_07221; carbamoyl-phosphate synthase small subunit: MAA_01241; carbamoyl-phosphate synthase / aspartate carbamoyltransferase: MAA_06517.
Step 2: Carbamoyl phosphate => N-Carbamoyl-L-aspartate. Carbamoyl phosphate + L-Aspartate <=> Orthophosphate + N-Carbamoyl-L-aspartate (R01397, EC 2.1.3.2). Catalysed by carbamoyl-phosphate synthase / aspartate carbamoyltransferase: MAA_06517.
Step 3: N-Carbamoyl-L-aspartate => (S)-Dihydroorotate. (S)-Dihydroorotate + H2O <=> N-Carbamoyl-L-aspartate (R01993, EC 3.5.2.3). Catalysed by dihydroorotase: MAA_02337.
Step 4: (S)-Dihydroorotate => Orotate. (S)-Dihydroorotate + Fumarate <=> Orotate + Succinate (R01867, EC 1.3.98.1). Catalysed by dihydroorotate dehydrogenase (fumarate): MAA_00067. Alternatively: (S)-Dihydroorotate + Quinone <=> Orotate + Hydroquinone (R01868, EC 1.3.5.2). Catalysed by dihydroorotate dehydrogenase: MAA_07017.
Step 5: Orotate + 5-Phospho-alpha-D-ribose 1-diphosphate => Orotidine 5'-phosphate. Orotidine 5'-phosphate + Diphosphate <=> Orotate + 5-Phospho-alpha-D-ribose 1-diphosphate (R01870, EC 2.4.2.10). Catalysed by orotate phosphoribosyltransferase: MAA_06527; uridine monophosphate synthetase: MAA_08855.
Step 6: Orotidine 5'-phosphate => UMP. Orotidine 5'-phosphate <=> UMP + CO2 (R00965, EC 4.1.1.23). Catalysed by uridine monophosphate synthetase: MAA_08855.

[Heme biosynthesis, bacteria, glutamyl-tRNA => coproporphyrin III => heme (module M00926, partly present)]
Step 1: L-Glutamyl-tRNA(Glu) => (S)-4-Amino-5-oxopentanoate. Reaction R04109. No gene is listed for this step.
Step 2: (S)-4-Amino-5-oxopentanoate => 5-Aminolevulinate. Reaction R02272 (MAA_03888), as in step 3 of module M00121.
Step 3: 5-Aminolevulinate => Porphobilinogen. Reaction R00036 (MAA_02933), as in step 2 of module M00868.
Step 4: Porphobilinogen => Hydroxymethylbilane. Reaction R00084 (MAA_01321), as in step 3 of module M00868.
Step 5: Hydroxymethylbilane => Uroporphyrinogen III. Reaction R03165 (MAA_04501), as in step 4 of module M00868.
Step 6: Uroporphyrinogen III => Coproporphyrinogen III. Reaction R03197 (MAA_00242), as in step 5 of module M00868.
Step 7: Coproporphyrinogen III => Coproporphyrin III. Coproporphyrinogen III + 3 Oxygen <=> Coproporphyrin III + 3 Hydrogen peroxide (R04178, EC 1.3.3.15). Catalysed by protoporphyrinogen/coproporphyrinogen III oxidase: MAA_00165.
Step 8: Coproporphyrin III => Fe-coproporphyrin III. Fe-coproporphyrin III + 2 H+ <=> Coproporphyrin III + Fe2+ (R11329, EC 4.99.1.9). Catalysed by protoporphyrin/coproporphyrin ferrochelatase: MAA_01144.
Step 9: Fe-coproporphyrin III => Heme. Reaction R11522. No gene is listed for this step.

[Siroheme biosynthesis, glutamyl-tRNA => siroheme (module M00846, partly present)]
Step 1: L-Glutamyl-tRNA(Glu) => (S)-4-Amino-5-oxopentanoate. Reaction R04109. No gene is listed for this step.
Step 2: (S)-4-Amino-5-oxopentanoate => 5-Aminolevulinate. Reaction R02272 (MAA_03888), as in step 3 of module M00121.
Step 3: 5-Aminolevulinate => Porphobilinogen. Reaction R00036 (MAA_02933), as in step 2 of module M00868.
Step 4: Porphobilinogen => Hydroxymethylbilane. Reaction R00084 (MAA_01321), as in step 3 of module M00868.
Step 5: Hydroxymethylbilane => Uroporphyrinogen III. Reaction R03165 (MAA_04501), as in step 4 of module M00868.
Step 6: Uroporphyrinogen III => Precorrin 2. Reaction R03194. No gene is listed for this step.
Step 7: Precorrin 2 => Sirohydrochlorin. Precorrin 2 + NAD+ <=> Sirohydrochlorin + NADH + H+ (R03947, EC 1.3.1.76). Catalysed by precorrin-2 dehydrogenase / sirohydrochlorin ferrochelatase: MAA_02805.
Step 8: Sirohydrochlorin => Siroheme. Siroheme + 2 H+ <=> Fe2+ + Sirohydrochlorin (R02864, EC 4.99.1.4). Catalysed by precorrin-2 dehydrogenase / sirohydrochlorin ferrochelatase: MAA_02805.

[NAD biosynthesis, tryptophan => quinolinate => NAD (module M00912, partly present)]
Step 1: L-Tryptophan => L-Formylkynurenine. L-Tryptophan + Oxygen <=> L-Formylkynurenine (R00678, EC 1.13.11.52). Catalysed by indoleamine 2,3-dioxygenase: MAA_00343, MAA_03016, MAA_05241.
Step 2: L-Formylkynurenine => L-Kynurenine. Reaction R01959. No gene is listed for this step.
Step 3: L-Kynurenine => 3-Hydroxy-L-kynurenine. L-Kynurenine + Oxygen + NADPH + H+ <=> 3-Hydroxy-L-kynurenine + NADP+ + H2O (R01960, EC 1.14.13.9). Catalysed by kynurenine 3-monooxygenase: MAA_00570.
Step 4: 3-Hydroxy-L-kynurenine => 3-Hydroxyanthranilate. 3-Hydroxy-L-kynurenine + H2O <=> 3-Hydroxyanthranilate + L-Alanine (R02668, EC 3.7.1.3). Catalysed by kynureninase: MAA_05240.
Step 5: 3-Hydroxyanthranilate => 2-Amino-3-carboxymuconate semialdehyde. 3-Hydroxyanthranilate + Oxygen <=> 2-Amino-3-carboxymuconate semialdehyde (R02665, EC 1.13.11.6). Catalysed by 3-hydroxyanthranilate 3,4-dioxygenase: MAA_04356, MAA_06356.
Step 6: 2-Amino-3-carboxymuconate semialdehyde => Quinolinate. Quinolinate + H2O <=> 2-Amino-3-carboxymuconate semialdehyde (R04293). Non-enzymatic.
Step 7: Quinolinate => Nicotinate D-ribonucleotide. Reaction R03348. No gene is listed for this step.
Step 8: Nicotinate D-ribonucleotide => Deamino-NAD+. ATP + Nicotinate D-ribonucleotide <=> Diphosphate + Deamino-NAD+ (R03005, EC 2.7.7.1, 2.7.7.18). Catalysed by nicotinamide mononucleotide adenylyltransferase: MAA_02139.
Step 9: Deamino-NAD+ => NAD+. ATP + Deamino-NAD+ + L-Glutamine + H2O <=> AMP + Diphosphate + NAD+ + L-Glutamate (R00257, EC 6.3.5.1). Catalysed by NAD+ synthase (glutamine-hydrolysing): MAA_02987.

[Ascorbate biosynthesis, animals, glucose-1P => ascorbate (module M00129, partly present)]
Step 1: D-Glucose 1-phosphate => UDP-glucose. UTP + D-Glucose 1-phosphate <=> Diphosphate + UDP-glucose (R00289, EC 2.7.7.9). Catalysed by UTP--glucose-1-phosphate uridylyltransferase: MAA_04189.
Step 2: UDP-glucose => UDP-glucuronate. UDP-glucose + H2O + 2 NAD+ <=> UDP-glucuronate + 2 NADH + 2 H+ (R00286, EC 1.1.1.22). Catalysed by UDPglucose 6-dehydrogenase: MAA_02815.
Step 3: UDP-glucuronate => beta-D-Glucuronoside. Reaction R01383. No gene is listed for this step.
Step 4: beta-D-Glucuronoside => D-Glucuronate. Reaction R01478. No gene is listed for this step.
Step 5: D-Glucuronate => L-Gulonate. L-Gulonate + NADP+ <=> D-Glucuronate + NADPH + H+ (R01481, EC 1.1.1.2). Catalysed by alcohol dehydrogenase (NADP+): MAA_09396, MAA_09669.
Step 6: L-Gulonate => L-Gulono-1,4-lactone. L-Gulono-1,4-lactone + H2O <=> L-Gulonate (R02933, EC 3.1.1.17). Catalysed by gluconolactonase: MAA_04963, MAA_07730.
Step 7: L-Gulono-1,4-lactone => Ascorbate. Reaction R03184 then R00647 or R10053. No gene is listed for this step.

[Adenine ribonucleotide biosynthesis, IMP => ADP,ATP (module M00049, partly present)]
Step 1: IMP => N6-(1,2-Dicarboxyethyl)-AMP. Reaction R01135. No gene is listed for this step.
Step 2: N6-(1,2-Dicarboxyethyl)-AMP => AMP. N6-(1,2-Dicarboxyethyl)-AMP <=> Fumarate + AMP (R01083, EC 4.3.2.2). Catalysed by adenylosuccinate lyase: MAA_06767.
Step 3: AMP => ADP. ATP + AMP <=> 2 ADP (R00127, EC 2.7.4.3). Catalysed by adenylate kinase: MAA_02677; adenylate kinase: MAA_11272. Alternatively: Nucleoside triphosphate + AMP <=> NDP + ADP (R00333, EC 2.7.4.10). Catalysed by nucleoside-triphosphate--adenylate kinase: MAA_08079.
Step 4: ADP => ATP. ATP + NDP <=> ADP + Nucleoside triphosphate (R00331, EC 2.7.4.6). Catalysed by nucleoside-diphosphate kinase: MAA_06230.

[Coenzyme A biosynthesis, pantothenate => CoA (module M00120, partly present)]
Step 1: Pantothenate => D-4'-Phosphopantothenate. ATP + Pantothenate <=> ADP + D-4'-Phosphopantothenate (R03018, EC 2.7.1.33). Catalysed by type II pantothenate kinase: MAA_03865.
Step 2: D-4'-Phosphopantothenate => (R)-4'-Phosphopantothenoyl-L-cysteine. ATP + D-4'-Phosphopantothenate + L-Cysteine <=> AMP + Diphosphate + (R)-4'-Phosphopantothenoyl-L-cysteine (R04230, EC 6.3.2.51). Catalysed by phosphopantothenate---cysteine ligase (ATP): MAA_03810.
Step 3: (R)-4'-Phosphopantothenoyl-L-cysteine => Pantetheine 4'-phosphate. (R)-4'-Phosphopantothenoyl-L-cysteine <=> Pantetheine 4'-phosphate + CO2 (R03269, EC 4.1.1.36). Catalysed by phosphopantothenoylcysteine decarboxylase: MAA_08067.
Step 4: Pantetheine 4'-phosphate => Dephospho-CoA. Reaction R03035. No gene is listed for this step.
Step 5: Dephospho-CoA => CoA. ATP + Dephospho-CoA <=> ADP + CoA (R00130, EC 2.7.1.24). Catalysed by dephospho-CoA kinase: MAA_03520.

[Molybdenum cofactor biosynthesis, GTP => molybdenum cofactor (module M00880, partly present)]
Step 1: GTP => (8S)-3',8-Cyclo-7,8-dihydroguanosine 5'-triphosphate. GTP + S-Adenosyl-L-methionine + Reduced acceptor <=> (8S)-3',8-Cyclo-7,8-dihydroguanosine 5'-triphosphate + 5'-Deoxyadenosine + L-Methionine + Acceptor (R09394, EC 4.1.99.22). Catalysed by GTP 3',8-cyclase: MAA_05769.
Step 2: (8S)-3',8-Cyclo-7,8-dihydroguanosine 5'-triphosphate => Precursor Z. Reaction R11372. No gene is listed for this step.
Step 3: Precursor Z => Molybdopterin. Precursor Z + 2 Thiocarboxy-[sulfur-carrier protein] <=> Molybdopterin + 2 Sulfur-carrier protein (R09395, EC 2.8.1.12). Catalysed by molybdopterin synthase catalytic subunit: MAA_09086.
Step 4: Molybdopterin => Adenylated molybdopterin. ATP + Molybdopterin <=> Diphosphate + Adenylated molybdopterin (R09726, EC 2.7.7.75). Catalysed by gephyrin: MAA_01159.
Step 5: Adenylated molybdopterin => Molybdoenzyme molybdenum cofactor. Adenylated molybdopterin + Molybdate <=> Molybdoenzyme molybdenum cofactor + AMP + H2O (R09735, EC 2.10.1.1). Catalysed by gephyrin: MAA_01159.

[Pantothenate biosynthesis, valine/L-aspartate => pantothenate (module M00119, partly present)]
Step 1: L-Valine <=> 3-Methyl-2-oxobutanoic acid. L-Valine + 2-Oxoglutarate <=> 3-Methyl-2-oxobutanoic acid + L-Glutamate (R01214, EC 2.6.1.42). Catalysed by branched-chain amino acid aminotransferase: MAA_01645, MAA_02100, MAA_07934, MAA_08066, MAA_10039.
Step 2: 3-Methyl-2-oxobutanoic acid => 2-Dehydropantoate. Reaction R01226. No gene is listed for this step.
Step 3: 2-Dehydropantoate => (R)-Pantoate. (R)-Pantoate + NADP+ <=> 2-Dehydropantoate + NADPH + H+ (R02472, EC 1.1.1.169). Catalysed by 2-dehydropantoate 2-reductase: MAA_08939.
Step 4: New starting compound: L-Aspartate => beta-Alanine. Reaction R00489. No gene is listed for this step.
Step 5: (R)-Pantoate + beta-Alanine => Pantothenate. ATP + (R)-Pantoate + beta-Alanine <=> AMP + Diphosphate + Pantothenate (R02473, EC 6.3.2.1). Catalysed by pantoate--beta-alanine ligase: MAA_02768.

[Further reactions]
Malonyl-[acp] methyl ester => 3-Ketoglutaryl-[acp] methyl ester. Malonyl-[acp] methyl ester + Malonyl-[acyl-carrier protein] <=> 3-Ketoglutaryl-[acp] methyl ester + CO2 + Acyl-carrier protein (R10115, EC 2.3.1.179). Catalysed by 3-oxoacyl-[acyl-carrier-protein] synthase II: MAA_06000.
3-Ketoglutaryl-[acp] methyl ester => 3-Hydroxyglutaryl-[acp] methyl ester. 3-Ketoglutaryl-[acp] methyl ester + NADPH + H+ <=> 3-Hydroxyglutaryl-[acp] methyl ester + NADP+ (R10116, EC 1.1.1.100). Catalysed by 3-oxoacyl-[acyl-carrier protein] reductase: MAA_03240, MAA_04967, MAA_06803, MAA_09872.
Glutaryl-[acp] methyl ester => 3-Ketopimeloyl-[acp] methyl ester. Glutaryl-[acp] methyl ester + Malonyl-[acyl-carrier protein] <=> 3-Ketopimeloyl-[acp] methyl ester + CO2 + Acyl-carrier protein (R10119, EC 2.3.1.179). Catalysed by 3-oxoacyl-[acyl-carrier-protein] synthase II: MAA_06000.
3-Ketopimeloyl-[acp] methyl ester => 3-Hydroxypimeloyl-[acp] methyl ester. 3-Ketopimeloyl-[acp] methyl ester + NADPH + H+ <=> 3-Hydroxypimeloyl-[acp] methyl ester + NADP+ (R10120, EC 1.1.1.100). Catalysed by 3-oxoacyl-[acyl-carrier protein] reductase: MAA_03240, MAA_04967, MAA_06803, MAA_09872.
4-Hydroxy-3-polyprenylbenzoate => 2-Polyprenylphenol. 2-Polyprenylphenol + CO2 <=> 4-Hydroxy-3-polyprenylbenzoate (R04985, EC 4.1.1.98). Catalysed by flavin prenyltransferase: MAA_01632, MAA_06753.
5-Methoxy-2-methyl-3-(all-trans-polyprenyl)benzene-1,4-diol => 3-Demethylubiquinol. 5-Methoxy-2-methyl-3-(all-trans-polyprenyl)benzene-1,4-diol + Reduced acceptor + Oxygen <=> 3-Demethylubiquinol + Acceptor + H2O (R12067, EC 1.14.99.60). Catalysed by 3-demethoxyubiquinol 3-hydroxylase: MAA_05582.
D-Fructose 6-phosphate => D-Mannose 6-phosphate. D-Mannose 6-phosphate <=> D-Fructose 6-phosphate (R00772, EC 5.3.1.8). Catalysed by mannose-6-phosphate isomerase: MAA_08042.
D-Mannose 6-phosphate <=> D-Mannose 1-phosphate (R01818, EC 5.4.2.8). Catalysed by phosphomannomutase: MAA_05686.
D-Mannose 1-phosphate => GDP-mannose. GTP + D-Mannose 1-phosphate <=> Diphosphate + GDP-mannose (R00885, EC 2.7.7.13). Catalysed by mannose-1-phosphate guanylyltransferase: MAA_01903, MAA_02156.
6-(Hydroxymethyl)-7,8-dihydropterin => Dihydropteroate. 6-(Hydroxymethyl)-7,8-dihydropterin + 4-Aminobenzoate <=> Dihydropteroate + H2O (R03066, EC 2.5.1.15). Catalysed by 2-amino-4-hydroxy-6-hydroxymethyldihydropteridine diphosphokinase / dihydropteroate synthase: MAA_06440.
6-Hydroxymethyl-7,8-dihydropterin diphosphate => Dihydropteroate. 6-Hydroxymethyl-7,8-dihydropterin diphosphate + 4-Aminobenzoate <=> Diphosphate + Dihydropteroate (R03067, EC 2.5.1.15). Catalysed by 2-amino-4-hydroxy-6-hydroxymethyldihydropteridine diphosphokinase / dihydropteroate synthase: MAA_06440.
Dihydropteroate => Dihydrofolate. ATP + Dihydropteroate + L-Glutamate <=> ADP + Orthophosphate + Dihydrofolate (R02237, EC 6.3.2.12, 6.3.2.17). Catalysed by folylpolyglutamate synthase: MAA_00757, MAA_00758; dihydrofolate synthase: MAA_03215.
Dihydrofolate <=> Tetrahydrofolate. Tetrahydrofolate + NAD+ <=> Dihydrofolate + NADH + H+ (R00936, EC 1.5.1.3). Catalysed by dihydrofolate reductase: MAA_03194, MAA_10803.
Dihydrofolate <=> Tetrahydrofolate. Tetrahydrofolate + NADP+ <=> Dihydrofolate + NADPH + H+ (R00939, EC 1.5.1.3). Catalysed by dihydrofolate reductase: MAA_03194, MAA_10803.
2-Oxo-3-hydroxy-4-phosphobutanoate <=> O-Phospho-4-hydroxy-L-threonine. O-Phospho-4-hydroxy-L-threonine + 2-Oxoglutarate <=> 2-Oxo-3-hydroxy-4-phosphobutanoate + L-Glutamate (R05085, EC 2.6.1.52). Catalysed by phosphoserine aminotransferase: MAA_01249.
Pyridoxine phosphate => Pyridoxal phosphate. Pyridoxine phosphate + Oxygen <=> Hydrogen peroxide + Pyridoxal phosphate (R00278, EC 1.4.3.5). Catalysed by pyridoxamine 5'-phosphate oxidase: MAA_01151.
3-Aminopropanal => beta-Alanine. 3-Aminopropanal + NAD+ + H2O <=> beta-Alanine + NADH + H+ (R00904, EC 1.2.1.3). Catalysed by aldehyde dehydrogenase (NAD+): MAA_01758, MAA_02517, MAA_02770, MAA_06066, MAA_06884, MAA_07506, MAA_10408.
8-Amino-7-(carboxyamino)nonanoate => Dethiobiotin. 8-Amino-7-(carboxyamino)nonanoate + ATP <=> Dethiobiotin + ADP + Orthophosphate (R12934, EC 6.3.3.3). Catalysed by bifunctional dethiobiotin synthetase / spermidine---8-amino-7-oxononanoate transaminase: MAA_05458.
[Lipoyl-carrier protein E2]-N6-octanoyl-L-lysine => Enzyme N6-(dihydrolipoyl)lysine. [Lipoyl-carrier protein E2]-N6-octanoyl-L-lysine + [Fe-S] cluster scaffold protein carrying a [4Fe-4S]2+ cluster + 2 S-Adenosyl-L-methionine + 2 Reduced [2Fe-2S] ferredoxin + 8 H+ <=> Enzyme N6-(dihydrolipoyl)lysine + [Fe-S] cluster scaffold protein + 2 Hydrogen sulfide + 4 Fe2+ + 2 L-Methionine + 2 5'-Deoxyadenosine + 2 Oxidized [2Fe-2S] ferredoxin (R12423, EC 2.8.1.8). Catalysed by lipoyl synthase: MAA_09051.
D-Ribose 5-phosphate + D-Glyceraldehyde 3-phosphate + L-Glutamine => Pyridoxal phosphate. D-Ribose 5-phosphate + D-Glyceraldehyde 3-phosphate + L-Glutamine <=> Pyridoxal phosphate + L-Glutamate + 3 H2O + Orthophosphate (R10089, EC 4.3.3.6). Catalysed by pyridoxal 5'-phosphate synthase pdxS subunit: MAA_00499, MAA_10933; pyridoxal 5'-phosphate synthase pdxT subunit: MAA_00498, MAA_10932.
7,8-Dihydroneopterin 3'-triphosphate => 7,8-Dihydroneopterin. 7,8-Dihydroneopterin 3'-triphosphate + 3 H2O <=> 7,8-Dihydroneopterin + 3 Orthophosphate (R04620, EC 3.1.3.1). Catalysed by alkaline phosphatase: MAA_02507, MAA_08807; alkaline phosphatase D: MAA_07007, MAA_08409.
Chorismate => 4-Amino-4-deoxychorismate. Chorismate + L-Glutamine <=> 4-Amino-4-deoxychorismate + L-Glutamate (R01716, EC 2.6.1.85). Catalysed by para-aminobenzoate synthetase: MAA_06239.
4-Amino-4-deoxychorismate => 4-Aminobenzoate. 4-Amino-4-deoxychorismate <=> 4-Aminobenzoate + Pyruvate (R05553, EC 4.1.3.38). Catalysed by 4-amino-4-deoxychorismate lyase: MAA_03183, MAA_10822.
Phylloquinone => Phylloquinol. Phylloquinone + NADH + H+ <=> Phylloquinol + NAD+ (R03816, EC 1.6.5.2). Catalysed by NAD(P)H dehydrogenase (quinone): MAA_00566.
Heme => Heme O. Heme + H2O + trans,trans-Farnesyl diphosphate <=> Heme O + Diphosphate (R07411, EC 2.5.1.141). Catalysed by heme o synthase: MAA_06878.
Heme O => Heme A. Heme O + H2O + 2 Acceptor <=> Heme A + 2 Reduced acceptor (R07412, EC 1.17.99.9). Catalysed by heme a synthase: MAA_02169.
GTP => 7,8-Dihydroneopterin 3'-triphosphate. GTP + H2O <=> 7,8-Dihydroneopterin 3'-triphosphate + Formate (R00424, EC 3.5.4.16). Catalysed by GTP cyclohydrolase IA: MAA_06665, MAA_09929, MAA_11733.
4-Methyl-5-(2-phosphooxyethyl)thiazole + 4-Amino-5-hydroxymethyl-2-methylpyrimidine diphosphate => Thiamin monophosphate. 4-Amino-5-hydroxymethyl-2-methylpyrimidine diphosphate + 4-Methyl-5-(2-phosphooxyethyl)thiazole <=> Diphosphate + Thiamin monophosphate (R03223, EC 2.5.1.3). Catalysed by thiamine-phosphate diphosphorylase / hydroxyethylthiazole kinase: MAA_05935.
Menaquinone => Menaquinol. Menaquinone + H+ + NADH <=> Menaquinol + NAD+ (R02964, EC 1.6.5.2). Catalysed by NAD(P)H dehydrogenase (quinone): MAA_00566.
NAD+ => NADP+. ATP + NAD+ <=> ADP + NADP+ (R00104, EC 2.7.1.23). Catalysed by NAD+ kinase: MAA_03974, MAA_07294.
Dihydrofolate <=> Folate. Dihydrofolate + NAD+ <=> Folate + NADH + H+ (R02235, EC 1.5.1.3). Catalysed by dihydrofolate reductase: MAA_03194, MAA_10803.
Folate => Tetrahydrofolate. Tetrahydrofolate + 2 NAD+ <=> Folate + 2 NADH + 2 H+ (R00937, EC 1.5.1.3). Catalysed by dihydrofolate reductase: MAA_03194, MAA_10803.
Tetrahydrofolate <=> THF-L-glutamate. ATP + Tetrahydrofolate + L-Glutamate <=> ADP + Orthophosphate + THF-L-glutamate (R00942, EC 6.3.2.17). Catalysed by folylpolyglutamate synthase: MAA_00757, MAA_00758.
Folate => Tetrahydrofolate. Tetrahydrofolate + 2 NADP+ <=> Folate + 2 NADPH + 2 H+ (R00940, EC 1.5.1.3). Catalysed by dihydrofolate reductase: MAA_03194, MAA_10803.
Dihydrofolate <=> Folate. Dihydrofolate + NADP+ <=> Folate + NADPH + H+ (R02236, EC 1.5.1.3). Catalysed by dihydrofolate reductase: MAA_03194, MAA_10803.
Thiamine => 5-(2-Hydroxyethyl)-4-methylthiazole + 4-Amino-5-hydroxymethyl-2-methylpyrimidine. Thiamine + H2O <=> 4-Amino-5-hydroxymethyl-2-methylpyrimidine + 5-(2-Hydroxyethyl)-4-methylthiazole + H+ (R02133, EC 3.5.99.2). Catalysed by hydroxymethylpyrimidine/phosphomethylpyrimidine kinase / thiaminase: MAA_02490.
4-Amino-5-hydroxymethyl-2-methylpyrimidine => 4-Amino-2-methyl-5-(phosphooxymethyl)pyrimidine. ATP + 4-Amino-5-hydroxymethyl-2-methylpyrimidine <=> ADP + 4-Amino-2-methyl-5-(phosphooxymethyl)pyrimidine (R03471, EC 2.7.1.49). Catalysed by hydroxymethylpyrimidine/phosphomethylpyrimidine kinase / thiaminase: MAA_02490.
5-(2-Hydroxyethyl)-4-methylthiazole => 4-Methyl-5-(2-phosphooxyethyl)thiazole. ATP + 5-(2-Hydroxyethyl)-4-methylthiazole <=> ADP + 4-Methyl-5-(2-phosphooxyethyl)thiazole (R04448, EC 2.7.1.50). Catalysed by thiamine-phosphate diphosphorylase / hydroxyethylthiazole kinase: MAA_05935.
Enzyme N6-(dihydrolipoyl)lysine <=> Enzyme N6-(lipoyl)lysine. Enzyme N6-(dihydrolipoyl)lysine + NAD+ <=> Enzyme N6-(lipoyl)lysine + NADH + H+ (R07618, EC 1.8.1.4). Catalysed by dihydrolipoyl dehydrogenase: MAA_04490.
Pyridoxal <=> Pyridoxal phosphate. ATP + Pyridoxal <=> ADP + Pyridoxal phosphate (R00174, EC 2.7.1.35). Catalysed by pyridoxine kinase: MAA_04004.
L-Methionine => S-Adenosyl-L-methionine. Orthophosphate + Diphosphate + S-Adenosyl-L-methionine <=> ATP + L-Methionine + H2O (R00177, EC 2.5.1.6). Catalysed by S-adenosylmethionine synthetase: MAA_04279.
Nicotinamide => Nicotinate. Nicotinamide + H2O <=> Nicotinate + Ammonia (R01268, EC 3.5.1.19). Catalysed by nicotinamidase: MAA_05257.
Nicotinate => Nicotinate D-ribonucleotide. Nicotinate D-ribonucleotide + Diphosphate + ADP + Orthophosphate <=> Nicotinate + 5-Phospho-alpha-D-ribose 1-diphosphate + ATP + H2O + H+ (R01724, EC 6.3.4.21). Catalysed by nicotinate phosphoribosyltransferase: MAA_05164.
Pyridoxine <=> Pyridoxine phosphate. ATP + Pyridoxine <=> ADP + Pyridoxine phosphate (R01909, EC 2.7.1.35). Catalysed by pyridoxine kinase: MAA_04004.
3-(4-Hydroxyphenyl)pyruvate => Homogentisate. 3-(4-Hydroxyphenyl)pyruvate + Oxygen <=> Homogentisate + CO2 (R02521, EC 1.13.11.27). Catalysed by 4-hydroxyphenylpyruvate dioxygenase: MAA_04766.
L-Cysteine => [Enzyme]-S-sulfanylcysteine. [Enzyme]-cysteine + L-Cysteine <=> [Enzyme]-S-sulfanylcysteine + L-Alanine (R07460, EC 2.8.1.7). Catalysed by cysteine desulfurase: MAA_05633.
Octanoic acid => [Lipoyl-carrier protein E2]-N6-octanoyl-L-lysine. ATP + Octanoic acid + Lipoyl-carrier protein E2 <=> [Lipoyl-carrier protein E2]-N6-octanoyl-L-lysine + AMP + Diphosphate (R12429, EC 6.3.1.20). Catalysed by lipoate---protein ligase: MAA_08600.
7,8-Dihydrobiopterin => Tetrahydrobiopterin. Tetrahydrobiopterin + NADP+ <=> 7,8-Dihydrobiopterin + NADPH + H+ (R11765, EC 1.5.1.3). Catalysed by dihydrofolate reductase: MAA_03194, MAA_10803.
THF-polyglutamate <=> THF-polyglutamate. ATP + THF-polyglutamate(n) + L-Glutamate <=> ADP + Orthophosphate + THF-polyglutamate(n+1) (R04241, EC 6.3.2.17). Catalysed by folylpolyglutamate synthase: MAA_00757, MAA_00758.

[Modules complete in this genome]
Ubiquinone biosynthesis, eukaryotes, 4-hydroxybenzoate + polyprenyl-PP => ubiquinone (M00128)
Pyrimidine ribonucleotide biosynthesis, UMP => UDP/UTP,CDP/CTP (M00052)
C1-unit interconversion, eukaryotes (M00141)
Glutathione biosynthesis, glutamate => glutathione (M00118)
Biotin biosynthesis, pimeloyl-ACP/CoA => biotin (M00123)
Heme biosynthesis, animals and fungi, glycine => heme (M00868)
Lipoic acid biosynthesis, eukaryotes, octanoyl-ACP => dihydrolipoyl-H (M00882)
Pyridoxal phosphate biosynthesis, R5P + glyceraldehyde-3P + glutamine => pyridoxal-P (M00916)
Thiamine biosynthesis, pyridoxal-5P => TMP/thiamine/TPP (M00898)
